One subsystem of model (segrelab/GEM-mit1002), a genome-scale metabolic model of an organism or community that the file does not name: 3 reactions and 5 genes.
The model file names no subsystems; reactions are grouped by the subsystem or pathway that their identifiers have in BiGG, VMH, KEGG or MetaCyc, so a group may be only a fragment of its pathway.

- H2O + NAD + Salicylaldehyde <-> NADH + 2 H+ + SALC in the cytosol. salicylaldehyde:NAD+ oxidoreductase (EC 1.2.1.65, 1.2.1.-), encoded by betB or G_WP_049588355.1 or slaB.
- NADH + O2 + H+ + Naphthalene -> NAD + cis-1,2-Dihydronaphthalene-1,2-diol in the cytosol. naphthalene,NADH:oxygen oxidoreductase (1,2-hydroxylating) (EC 1.14.12.12), encoded by nahAa.
- NAD + cis-1,2-Dihydronaphthalene-1,2-diol -> NADH + H+ + 1,2-Naphthalenediol in the cytosol. cis-1,2-dihydronaphthalene-1,2-diol:NAD+ 1,2-oxidoreductase (EC 1.3.1.29), encoded by nahB.

Subsystem: Naphthalene degradation